ecModel_batch (SysBioChalmers/EnzymeConstrained_humanModels): Glycosylphosphatidylinositol (GPI)-anchor biosynthesis
Organism: Homo sapiens
49 reactions and 24 genes.

reaction | equation | compartment | EC | gene rule | PMID
(arm) | PI pool + UDP-N-acetylglucosamine => pmet_HMR_8379 | cytosol | - | (PIGQ and PIGH and PIGC and PIGA) or HERC3 or PYURF or PIGP | -
(No1) | pmet_HMR_8379 [cytosol] + 0.00029869 prot_P37287 [extracellular] + 0.00029869 prot_Q14442 [extracellular] + 0.00029869 prot_Q92535 [extracellular] + 0.00029869 prot_Q9BRB3 [extracellular] => H+ [cytosol] + N-acetyl-D-glucosaminylphosphatidylinositol [cytosol] + UDP [cytosol] | several | - | PIGQ and PIGH and PIGC and PIGA | -
(No1) | H2O [cytosol] + N-acetyl-D-glucosaminylphosphatidylinositol [cytosol] + 1.6614e-07 prot_Q9Y2B2 [extracellular] => 6-(alpha-D-glucosaminyl)-1-phosphatidyl-1D-myo-inositol [cytosol] + acetate [cytosol] | several | - | PIGL | -
(No2) | pmet_HMR_8379 [cytosol] + 2.4155e-07 prot_Q15034 [extracellular] => H+ [cytosol] + N-acetyl-D-glucosaminylphosphatidylinositol [cytosol] + UDP [cytosol] | several | - | HERC3 | -
(No3) | pmet_HMR_8379 [cytosol] + 0.00029869 prot_Q96I23 [extracellular] => H+ [cytosol] + N-acetyl-D-glucosaminylphosphatidylinositol [cytosol] + UDP [cytosol] | several | - | PYURF | -
(No4) | pmet_HMR_8379 [cytosol] + 0.00029869 prot_P57054 [extracellular] => H+ [cytosol] + N-acetyl-D-glucosaminylphosphatidylinositol [cytosol] + UDP [cytosol] | several | - | PIGP | -
(arm) | PI pool + UDP-N-acetylglucosamine => pmet_HMR_7185 | endoplasmic reticulum | - | (PIGQ and PIGH and PIGC and PIGA) or HERC3 or PYURF or PIGP | -
(No1) | 0.00029869 prot_P37287 [extracellular] + 0.00029869 prot_Q14442 [extracellular] + 0.00029869 prot_Q92535 [extracellular] + 0.00029869 prot_Q9BRB3 [extracellular] + pmet_HMR_7185 [endoplasmic reticulum] => H+ [endoplasmic reticulum] + N-acetyl-D-glucosaminylphosphatidylinositol [endoplasmic reticulum] + UDP [endoplasmic reticulum] | several | - | PIGQ and PIGH and PIGC and PIGA | -
(No1) | H2O [endoplasmic reticulum] + N-acetyl-D-glucosaminylphosphatidylinositol [endoplasmic reticulum] + 1.6614e-07 prot_Q9Y2B2 [extracellular] => 6-(alpha-D-glucosaminyl)-1-phosphatidyl-1D-myo-inositol [endoplasmic reticulum] + acetate [endoplasmic reticulum] | several | - | PIGL | -
HMR_7187 | 6-(alpha-D-glucosaminyl)-1-phosphatidyl-1D-myo-inositol + palmitoyl-CoA => CoA + glucosaminyl-acylphosphatidylinositol | endoplasmic reticulum | 2.3.-.- | PIGW | -
(No1) | dolichyl-phosphate-D-mannose [endoplasmic reticulum] + glucosaminyl-acylphosphatidylinositol [endoplasmic reticulum] + 5.0875e-08 prot_Q9H3S5 [extracellular] + 5.0875e-08 prot_Q8TBF5 [extracellular] => dolichyl-phosphate [endoplasmic reticulum] + mgacpail heparan sulfate [endoplasmic reticulum] | several | - | PIGM and PIGX | -
(No1) | dolichyl-phosphate-D-mannose [endoplasmic reticulum] + mgacpail heparan sulfate [endoplasmic reticulum] + 5.0875e-08 prot_Q9NUD9 [extracellular] => dolichyl-phosphate [endoplasmic reticulum] + m2gacpail heparan sulfate [endoplasmic reticulum] | several | - | PIGV | -
(No1) | dolichyl-phosphate-D-mannose [endoplasmic reticulum] + m2gacpail heparan sulfate [endoplasmic reticulum] + 5.0875e-08 prot_Q92521 [extracellular] => dolichyl-phosphate [endoplasmic reticulum] + m3gacpail heparan sulfate [endoplasmic reticulum] | several | - | PIGB | -
(arm) | m3gacpail heparan sulfate + PE-LD pool => pmet_HMR_8393 | endoplasmic reticulum | - | PIGF or PIGO or PIGG | -
(No1) | pmet_HMR_8393 [endoplasmic reticulum] + 2.8935e-08 prot_Q07326 [extracellular] => 1,2-diacylglycerol-LD-PE pool [endoplasmic reticulum] + em3gacpail heparan sulfate [endoplasmic reticulum] | several | - | PIGF | -
(arm) | em3gacpail heparan sulfate + PE-LD pool => pmet_HMR_8395 | endoplasmic reticulum | - | PIGF or PIGG | -
(No1) | 2.8935e-08 prot_Q07326 [extracellular] + pmet_HMR_8395 [endoplasmic reticulum] => 1,2-diacylglycerol-LD-PE pool [endoplasmic reticulum] + emem2gacpail heparan sulfate [endoplasmic reticulum] | several | - | PIGF | -
(No1) | emem2gacpail heparan sulfate [endoplasmic reticulum] + PE-LD pool [endoplasmic reticulum] + 2.8935e-08 prot_O95427 [extracellular] => 1,2-diacylglycerol-LD-PE pool [endoplasmic reticulum] + gpi heparan sulfate [endoplasmic reticulum] | several | - | PIGN | -
(No1) | glycophosphatidylinositol-(GPI)-anchored-protein-precursor [endoplasmic reticulum] + gpi heparan sulfate [endoplasmic reticulum] + 7.0146e-10 prot_O43292 [extracellular] + 7.0146e-10 prot_Q92643 [extracellular] + 7.0146e-10 prot_Q969N2 [extracellular] + 7.0146e-10 prot_Q96S52 [extracellular] + 7.0146e-10 prot_Q9H490 [extracellular] => gpi [endoplasmic reticulum] + gpi [endoplasmic reticulum] | several | - | PIGS and PIGU and PIGT and PIGK and GPAA1 | -
(No1) | gpi [endoplasmic reticulum] + H2O [endoplasmic reticulum] + 2.2011e-08 prot_Q75T13 [extracellular] => dgpi [endoplasmic reticulum] + H+ [endoplasmic reticulum] + palmitate [endoplasmic reticulum] | several | - | PGAP1 | -
(No2) | 2.8935e-08 prot_Q5H8A4 [extracellular] + pmet_HMR_8395 [endoplasmic reticulum] => 1,2-diacylglycerol-LD-PE pool [endoplasmic reticulum] + emem2gacpail heparan sulfate [endoplasmic reticulum] | several | - | PIGG | -
(No1) | em3gacpail heparan sulfate [endoplasmic reticulum] + PE-LD pool [endoplasmic reticulum] + 2.8935e-08 prot_O95427 [extracellular] => 1,2-diacylglycerol-LD-PE pool [endoplasmic reticulum] + em2emgacpail heparan sulfate [endoplasmic reticulum] | several | - | PIGN | -
(No1) | dolichyl-phosphate-D-mannose [endoplasmic reticulum] + em2emgacpail heparan sulfate [endoplasmic reticulum] + 5.0875e-08 prot_Q86VD9 [extracellular] => dolichyl-phosphate [endoplasmic reticulum] + mem2emgacpail heparan sulfate [endoplasmic reticulum] | several | - | PIGZ | -
(No1) | glycophosphatidylinositol-(GPI)-anchored-protein-precursor [endoplasmic reticulum] + mem2emgacpail heparan sulfate [endoplasmic reticulum] + 7.0146e-10 prot_O43292 [extracellular] + 7.0146e-10 prot_Q92643 [extracellular] + 7.0146e-10 prot_Q969N2 [extracellular] + 7.0146e-10 prot_Q96S52 [extracellular] + 7.0146e-10 prot_Q9H490 [extracellular] => gpi [endoplasmic reticulum] + mem2emgacpail [endoplasmic reticulum] | several | - | PIGS and PIGU and PIGT and PIGK and GPAA1 | -
(arm) | em2emgacpail heparan sulfate + PE-LD pool => pmet_HMR_8398 | endoplasmic reticulum | - | PIGF or PIGG | -
(No1) | 2.8935e-08 prot_Q07326 [extracellular] + pmet_HMR_8398 [endoplasmic reticulum] => 1,2-diacylglycerol-LD-PE pool [endoplasmic reticulum] + gpi heparan sulfate [endoplasmic reticulum] | several | - | PIGF | -
(No2) | 2.8935e-08 prot_Q5H8A4 [extracellular] + pmet_HMR_8398 [endoplasmic reticulum] => 1,2-diacylglycerol-LD-PE pool [endoplasmic reticulum] + gpi heparan sulfate [endoplasmic reticulum] | several | - | PIGG | -
(No1) | em2emgacpail heparan sulfate [endoplasmic reticulum] + glycophosphatidylinositol-(GPI)-anchored-protein-precursor [endoplasmic reticulum] + 7.0146e-10 prot_O43292 [extracellular] + 7.0146e-10 prot_Q92643 [extracellular] + 7.0146e-10 prot_Q969N2 [extracellular] + 7.0146e-10 prot_Q96S52 [extracellular] + 7.0146e-10 prot_Q9H490 [extracellular] => em2emgacpail [endoplasmic reticulum] + gpi [endoplasmic reticulum] | several | - | PIGS and PIGU and PIGT and PIGK and GPAA1 | -
(No1) | em2emgacpail [endoplasmic reticulum] + H2O [endoplasmic reticulum] + 2.2011e-08 prot_Q75T13 [extracellular] => dem2emgacpail [endoplasmic reticulum] + H+ [endoplasmic reticulum] + palmitate [endoplasmic reticulum] | several | - | PGAP1 | -
(No2) | pmet_HMR_8393 [endoplasmic reticulum] + 2.8935e-08 prot_Q8TEQ8 [extracellular] => 1,2-diacylglycerol-LD-PE pool [endoplasmic reticulum] + em3gacpail heparan sulfate [endoplasmic reticulum] | several | - | PIGO | -
(No3) | pmet_HMR_8393 [endoplasmic reticulum] + 2.8935e-08 prot_Q5H8A4 [extracellular] => 1,2-diacylglycerol-LD-PE pool [endoplasmic reticulum] + em3gacpail heparan sulfate [endoplasmic reticulum] | several | - | PIGG | -
(No1) | m3gacpail heparan sulfate [endoplasmic reticulum] + PE-LD pool [endoplasmic reticulum] + 2.8935e-08 prot_O95427 [extracellular] => 1,2-diacylglycerol-LD-PE pool [endoplasmic reticulum] + m2emgacpail heparan sulfate [endoplasmic reticulum] | several | - | PIGN | -
(No1) | dolichyl-phosphate-D-mannose [endoplasmic reticulum] + m2emgacpail heparan sulfate [endoplasmic reticulum] + 5.0875e-08 prot_Q86VD9 [extracellular] => dolichyl-phosphate [endoplasmic reticulum] + m3emgacpail heparan sulfate [endoplasmic reticulum] | several | - | PIGZ | -
(arm) | m3emgacpail heparan sulfate + PE-LD pool => pmet_HMR_8401 | endoplasmic reticulum | - | PIGF or PIGO or PIGG | -
(No1) | 2.8935e-08 prot_Q07326 [extracellular] + pmet_HMR_8401 [endoplasmic reticulum] => 1,2-diacylglycerol-LD-PE pool [endoplasmic reticulum] + mem2emgacpail heparan sulfate [endoplasmic reticulum] | several | - | PIGF | -
(No2) | 2.8935e-08 prot_Q8TEQ8 [extracellular] + pmet_HMR_8401 [endoplasmic reticulum] => 1,2-diacylglycerol-LD-PE pool [endoplasmic reticulum] + mem2emgacpail heparan sulfate [endoplasmic reticulum] | several | - | PIGO | -
(No3) | 2.8935e-08 prot_Q5H8A4 [extracellular] + pmet_HMR_8401 [endoplasmic reticulum] => 1,2-diacylglycerol-LD-PE pool [endoplasmic reticulum] + mem2emgacpail heparan sulfate [endoplasmic reticulum] | several | - | PIGG | -
(arm) | m2emgacpail heparan sulfate + PE-LD pool => pmet_HMR_8396 | endoplasmic reticulum | - | PIGF or PIGO or PIGG | -
(No1) | 2.8935e-08 prot_Q07326 [extracellular] + pmet_HMR_8396 [endoplasmic reticulum] => 1,2-diacylglycerol-LD-PE pool [endoplasmic reticulum] + em2emgacpail heparan sulfate [endoplasmic reticulum] | several | - | PIGF | -
(No2) | 2.8935e-08 prot_Q8TEQ8 [extracellular] + pmet_HMR_8396 [endoplasmic reticulum] => 1,2-diacylglycerol-LD-PE pool [endoplasmic reticulum] + em2emgacpail heparan sulfate [endoplasmic reticulum] | several | - | PIGO | -
(No3) | 2.8935e-08 prot_Q5H8A4 [extracellular] + pmet_HMR_8396 [endoplasmic reticulum] => 1,2-diacylglycerol-LD-PE pool [endoplasmic reticulum] + em2emgacpail heparan sulfate [endoplasmic reticulum] | several | - | PIGG | -
(No1) | glycophosphatidylinositol-(GPI)-anchored-protein-precursor [endoplasmic reticulum] + m3gacpail heparan sulfate [endoplasmic reticulum] + 7.0146e-10 prot_O43292 [extracellular] + 7.0146e-10 prot_Q92643 [extracellular] + 7.0146e-10 prot_Q969N2 [extracellular] + 7.0146e-10 prot_Q96S52 [extracellular] + 7.0146e-10 prot_Q9H490 [extracellular] => gpi [endoplasmic reticulum] + m3gacpail [endoplasmic reticulum] | several | - | PIGS and PIGU and PIGT and PIGK and GPAA1 | -
(No1) | m2gacpail heparan sulfate [endoplasmic reticulum] + PE-LD pool [endoplasmic reticulum] + 2.8935e-08 prot_O95427 [extracellular] => 1,2-diacylglycerol-LD-PE pool [endoplasmic reticulum] + memgacpail heparan sulfate [endoplasmic reticulum] | several | - | PIGN | -
(No1) | dolichyl-phosphate-D-mannose [endoplasmic reticulum] + memgacpail heparan sulfate [endoplasmic reticulum] + 5.0875e-08 prot_Q92521 [extracellular] => dolichyl-phosphate [endoplasmic reticulum] + m2emgacpail heparan sulfate [endoplasmic reticulum] | several | - | PIGB | -
(No1) | mgacpail heparan sulfate [endoplasmic reticulum] + PE-LD pool [endoplasmic reticulum] + 2.8935e-08 prot_O95427 [extracellular] => 1,2-diacylglycerol-LD-PE pool [endoplasmic reticulum] + emgacpail heparan sulfate [endoplasmic reticulum] | several | - | PIGN | -
(No1) | dolichyl-phosphate-D-mannose [endoplasmic reticulum] + emgacpail heparan sulfate [endoplasmic reticulum] + 5.0875e-08 prot_Q9NUD9 [extracellular] => dolichyl-phosphate [endoplasmic reticulum] + memgacpail heparan sulfate [endoplasmic reticulum] | several | - | PIGV | -
(No2) | 2.4155e-07 prot_Q15034 [extracellular] + pmet_HMR_7185 [endoplasmic reticulum] => H+ [endoplasmic reticulum] + N-acetyl-D-glucosaminylphosphatidylinositol [endoplasmic reticulum] + UDP [endoplasmic reticulum] | several | - | HERC3 | -
(No3) | 0.00029869 prot_Q96I23 [extracellular] + pmet_HMR_7185 [endoplasmic reticulum] => H+ [endoplasmic reticulum] + N-acetyl-D-glucosaminylphosphatidylinositol [endoplasmic reticulum] + UDP [endoplasmic reticulum] | several | - | PYURF | -
(No4) | 0.00029869 prot_P57054 [extracellular] + pmet_HMR_7185 [endoplasmic reticulum] => H+ [endoplasmic reticulum] + N-acetyl-D-glucosaminylphosphatidylinositol [endoplasmic reticulum] + UDP [endoplasmic reticulum] | several | - | PIGP | -

Genes: PIGW, PIGQ, PIGH, PIGC, PIGA, HERC3, PYURF, PIGP, PIGL, PIGM, PIGX, PIGV, PIGB, PIGZ, PIGN, PIGF, PIGO, PIGG, PIGS, PIGU, PIGT, PIGK, GPAA1, PGAP1